One subsystem of AGORA2 Escherichia coli KTE180, a genome-scale metabolic model of Escherichia coli KTE180, version 2.01: 11 reactions and 14 genes.

1. 2-hydroxyglutarate dehydrogenase, EC 1.1.99.2
   2-Oxoglutarate + H+ + NADH <-> 2-hydroxyglutarate + NAD+  (cytosol)
   Genes: WP_001331592.1 or WP_001332164.1

2. Acetyl-CoA:acetoacetyl-CoA transferase, reversible, EC 2.8.3.8
   Acetoacetyl-CoA + Acetate <-> Acetoacetate + Acetyl-CoA  (cytosol)
   Genes: (WKY_RS02900 or WKY_RS12255 or WKY_RS15200) and (WKY_RS15200 or WKY_RS12250 or WKY_RS02900)

3. (R)-3-Hydroxybutanoate:NAD+ oxidoreductase, EC 1.1.1.30
   (R)-3-hydroxybutyrate + NAD+ <-> Acetoacetate + H+ + NADH  (cytosol)
   Genes: WKY_RS09875

4. Acetyl-CoA:butyrate-CoA transferase, reversible, EC 2.8.3.8
   Acetate + Butanoyl-CoA <-> Acetyl-CoA + Butyrate  (cytosol)
   Genes: (WKY_RS02900 or WKY_RS15200 or WKY_RS12250) and (WKY_RS12255 or WKY_RS15200 or WKY_RS02900)

5. glutaryl-CoA dehydrogenase, EC 1.3.8.6
   FAD + glutaryl-CoA(5-) + H+ -> crotonoyl-CoA(4-) + CO2 + FADH2  (cytosol)

6. acyl-CoA dehydrogenase (butanoyl-CoA), EC 1.3.8.1
   crotonoyl-CoA(4-) + H+ + NADH <-> Butanoyl-CoA + NAD+  (cytosol)
   Genes: WKY_RS22975

7. malate decarboxylating oxidoreductase (decarboxylating), EC 1.1.1.83
   D-Malate + NAD+ -> CO2 + NADH + Pyruvate  (cytosol)
   Genes: WKY_RS0124950 and WKY_RS0124950

8. acetoacetyl-CoA reductase reversible
   Acetoacetyl-CoA + H+ + NADPH -> (S)-3-hydroxybutanoyl-CoA(4-) + NADP+  (cytosol)
   Genes: WP_000982270.1 or WP_000982270.1

9. (S)-3-Hydroxybutanoyl-coa[c] 3-epimerase, EC 5.1.2.3
   (S)-3-hydroxybutanoyl-CoA(4-) <-> (R)-3-hydroxybutanoyl-CoA(4-)  (cytosol)
   Genes: (WKY_RS03955 or WKY_RS11685) or (WKY_RS03955 or WKY_RS11685)

10. succinate-semialdehyde dehydrogenase (NAD), reversible, EC 1.2.1.16, 1.2.1.24
   H2O + NAD+ + Succinic semialdehyde <-> 2 H+ + NADH + Succinate  (cytosol)
   Genes: WKY_RS15890

11. succinate-semialdehyde dehydrogenase (NADP), reversible, EC 1.2.1.16
   H2O + NADP+ + Succinic semialdehyde <-> 2 H+ + NADPH + Succinate  (cytosol)
   Genes: WKY_RS10270

Genes: WP_001331592.1, WP_001332164.1, WKY_RS03955, WKY_RS11685, WKY_RS02900, WKY_RS12255, WKY_RS15200, WKY_RS12250, WKY_RS22975, WKY_RS09875, WKY_RS0124950, WP_000982270.1, WKY_RS15890, WKY_RS10270

Subsystem: Butanoate metabolism